Transport, lysosomal in an organism or community that the file does not name
Subsystem of HepG2_ecModel_batch_MEM (SysBioChalmers/EnzymeConstrained_humanModels), a genome-scale metabolic model of an organism or community that the file does not name. It holds 94 reactions and 14 genes.
The model file names no subsystems; reactions are grouped by the subsystem or pathway that their identifiers have in BiGG, VMH, KEGG or MetaCyc, so a group may be only a fragment of its pathway.

1. HMR_3987
   chitobiose [extracellular] => chitobiose [lysosome]

2. HMR_4907
   ADP [lysosome] + ATP [cytosol] => ADP [cytosol] + ATP [lysosome]

3. HMR_5047
   Pi [lysosome] => Pi [cytosol]
   Genes: SLC25A19

4. HMR_5048
   arginine [lysosome] => arginine [cytosol]
   Genes: SLC36A1

5. HMR_5049
   asparagine [lysosome] => asparagine [cytosol]
   Genes: SLC36A1

6. HMR_5050
   aspartate [lysosome] => aspartate [cytosol]
   Genes: SLC36A1

7. HMR_5051
   cysteine [lysosome] => cysteine [cytosol]
   Genes: SLC36A1

8. HMR_5052
   glutamine [lysosome] => glutamine [cytosol]
   Genes: SLC36A1

9. HMR_5053
   glycine [lysosome] => glycine [cytosol]
   Genes: SLC36A1

10. HMR_5054
   histidine [lysosome] => histidine [cytosol]
   Genes: SLC36A1

11. HMR_5055
   leucine [lysosome] => leucine [cytosol]
   Genes: SLC36A1

12. HMR_5056
   lysine [lysosome] => lysine [cytosol]
   Genes: SLC36A1

13. HMR_5057
   methionine [lysosome] => methionine [cytosol]
   Genes: SLC36A1

14. HMR_5058
   phenylalanine [lysosome] => phenylalanine [cytosol]
   Genes: SLC36A1

15. HMR_5059
   proline [lysosome] => proline [cytosol]
   Genes: SLC36A1

16. HMR_5060
   serine [lysosome] => serine [cytosol]
   Genes: SLC36A1

17. HMR_5061
   tryptophan [lysosome] => tryptophan [cytosol]
   Genes: SLC36A1

18. HMR_5062
   tyrosine [lysosome] => tyrosine [cytosol]
   Genes: SLC36A1

19. HMR_5063
   valine [lysosome] => valine [cytosol]
   Genes: SLC36A1

20. HMR_5064
   alanine [lysosome] => alanine [cytosol]
   Genes: SLC36A1

21. HMR_5065
   isoleucine [lysosome] => isoleucine [cytosol]
   Genes: SLC36A1

22. HMR_5066
   threonine [lysosome] => threonine [cytosol]
   Genes: SLC36A1

23. HMR_5067
   glutamate [lysosome] => glutamate [cytosol]
   Genes: SLC36A1

24. HMR_5197
   albumin [extracellular] => albumin [lysosome]

25. HMR_5224
   STAR [cytosol] => STAR [lysosome]

26. HMR_5226
   GM2A [cytosol] => GM2A [lysosome]

27. HMR_5228
   apocytochrome-C [cytosol] => apocytochrome-C [lysosome]

28. HMR_7224
   heparan sulfate proteoglycan [extracellular] => heparan sulfate proteoglycan [lysosome]

29. HMR_7374
   keratan sulfate I [extracellular] => keratan sulfate I [lysosome]

30. HMR_7430
   mannose [lysosome] => mannose [cytosol]

31. HMR_7454
   keratan sulfate II (core 2-linked) [extracellular] => keratan sulfate II (core 2-linked) [lysosome]

32. HMR_7483
   keratan sulfate II (core 4-linked) [extracellular] => keratan sulfate II (core 4-linked) [lysosome]

33. HMR_7500
   chondroitin sulfate A (GalNAc4S-GlcA) proteoglycan [extracellular] => chondroitin sulfate A (GalNAc4S-GlcA) proteoglycan [lysosome]

34. HMR_7512
   chondroitin sulfate B - dermatan sulfate (IdoA2S-GalNAc4S) proteoglycan [extracellular] => chondroitin sulfate B - dermatan sulfate (IdoA2S-GalNAc4S) proteoglycan [lysosome]

35. HMR_7524
   chondroitin sulfate C (GalNAc6S-GlcA) proteoglycan [extracellular] => chondroitin sulfate C (GalNAc6S-GlcA) proteoglycan [lysosome]

36. HMR_7540
   chondroitin sulfate D (GlcNAc6S-GlcA2S) proteoglycan [extracellular] => chondroitin sulfate D (GlcNAc6S-GlcA2S) proteoglycan [lysosome]

37. HMR_7556
   chondroitin sulfate E (GalNAc4,6diS-GlcA) proteoglycan [extracellular] => chondroitin sulfate E (GalNAc4,6diS-GlcA) proteoglycan [lysosome]

38. HMR_7570
   hyaluronate [extracellular] => hyaluronate [lysosome]

39. HMR_7581
   PA6 [extracellular] => PA6 [lysosome]

40. HMR_7584
   n2m2nmasn [extracellular] => n2m2nmasn [lysosome]

41. HMR 7711 (HMR_7711)
   AMP [cytosol] => AMP [lysosome]

42. HMR 7720 (HMR_7720)
   CMP [cytosol] => CMP [lysosome]

43. HMR_7730
   CoA [cytosol] => CoA [lysosome]

44. HMR_7762
   H2O2 [cytosol] => H2O2 [lysosome]

45. HMR_7799
   ATP [cytosol] + 4 H+ [cytosol] + H2O [cytosol] => ADP [cytosol] + 4 H+ [lysosome] + Pi [cytosol]
   Genes: ATP6V0A1 or ATP6V1H or ATP6AP1 or TCIRG1 or ATP6V0B or ATP6V0D1 or ATP6V0A2 or ATP6V0C

46. HMR_7924
   10-formyl-THF-glu(7) [cytosol] => 10-formyl-THF-glu(7) [lysosome]

47. HMR_8125
   heptaglutamyl-folate(DHF) [cytosol] => heptaglutamyl-folate(DHF) [lysosome]

48. HMR_8127
   heptaglutamyl-folate(THF) [cytosol] => heptaglutamyl-folate(THF) [lysosome]

49. HMR_8858
   UDP [cytosol] => UDP [lysosome]

50. (reversible) (HMR_7711_REV)
   AMP [lysosome] => AMP [cytosol]

51. (reversible) (HMR_7720_REV)
   CMP [lysosome] => CMP [cytosol]

52. (reversible) (HMR_7730_REV)
   CoA [lysosome] => CoA [cytosol]

53. (reversible) (HMR_7762_REV)
   H2O2 [lysosome] => H2O2 [cytosol]

54. (reversible) (HMR_8858_REV)
   UDP [lysosome] => UDP [cytosol]

55. HMR_0791
   D-galactosyl-N-acylsphingosine [cytosol] => D-galactosyl-N-acylsphingosine [lysosome]

56. (reversible) (HMR_0791_REV)
   D-galactosyl-N-acylsphingosine [lysosome] => D-galactosyl-N-acylsphingosine [cytosol]

57. HMR 0831 (HMR_0831)
   GM1 [cytosol] => GM1 [lysosome]

58. (reversible) (HMR_0831_REV)
   GM1 [lysosome] => GM1 [cytosol]

59. HMR_0929
   PAPS [cytosol] => PAPS [lysosome]

60. (reversible) (HMR_0929_REV)
   PAPS [lysosome] => PAPS [cytosol]

61. HMR_1917
   cholesterol [cytosol] => cholesterol [lysosome]
   Genes: HDLBP or NPC1

62. (reversible) (HMR_1917_REV)
   cholesterol [lysosome] => cholesterol [cytosol]
   Genes: HDLBP or NPC1

63. HMR_7196
   H+ [cytosol] + N-acetylneuraminate [cytosol] => H+ [lysosome] + N-acetylneuraminate [lysosome]
   Genes: SLC17A5

64. (reversible) (HMR_7196_REV)
   H+ [lysosome] + N-acetylneuraminate [lysosome] => H+ [cytosol] + N-acetylneuraminate [cytosol]
   Genes: SLC17A5

65. HMR_7714
   adenosine [cytosol] => adenosine [lysosome]
   Genes: SLC29A3

66. (reversible) (HMR_7714_REV)
   adenosine [lysosome] => adenosine [cytosol]
   Genes: SLC29A3

67. HMR 7715 (HMR_7715)
   UMP [cytosol] => UMP [lysosome]

68. (reversible) (HMR_7715_REV)
   UMP [lysosome] => UMP [cytosol]

69. HMR_7718
   uridine [cytosol] => uridine [lysosome]
   Genes: SLC29A3

70. (reversible) (HMR_7718_REV)
   uridine [lysosome] => uridine [cytosol]
   Genes: SLC29A3

71. HMR_7722
   cytidine [cytosol] => cytidine [lysosome]
   Genes: SLC29A3

72. (reversible) (HMR_7722_REV)
   cytidine [lysosome] => cytidine [cytosol]
   Genes: SLC29A3

73. HMR 7724 (HMR_7724)
   dTMP [cytosol] => dTMP [lysosome]

74. (reversible) (HMR_7724_REV)
   dTMP [lysosome] => dTMP [cytosol]

75. HMR_7726
   thymidine [cytosol] => thymidine [lysosome]
   Genes: SLC29A3

76. (reversible) (HMR_7726_REV)
   thymidine [lysosome] => thymidine [cytosol]
   Genes: SLC29A3

77. HMR 7727 (HMR_7727)
   GMP [cytosol] => GMP [lysosome]

78. (reversible) (HMR_7727_REV)
   GMP [lysosome] => GMP [cytosol]

79. HMR_7729
   guanosine [cytosol] => guanosine [lysosome]
   Genes: SLC29A3

80. (reversible) (HMR_7729_REV)
   guanosine [lysosome] => guanosine [cytosol]
   Genes: SLC29A3

81. HMR_8200
   alpha-GalNAc-globoside [cytosol] => alpha-GalNAc-globoside [lysosome]

82. (reversible) (HMR_8200_REV)
   alpha-GalNAc-globoside [lysosome] => alpha-GalNAc-globoside [cytosol]

83. HMR_8208
   sulfatide galactocerebroside [cytosol] => sulfatide galactocerebroside [lysosome]

84. (reversible) (HMR_8208_REV)
   sulfatide galactocerebroside [lysosome] => sulfatide galactocerebroside [cytosol]

85. HMR_8216
   digalactosylceramide [cytosol] => digalactosylceramide [lysosome]

86. (reversible) (HMR_8216_REV)
   digalactosylceramide [lysosome] => digalactosylceramide [cytosol]

87. HMR 8590 (HMR_8590)
   maltotriose [cytosol] => maltotriose [lysosome]

88. (reversible) (HMR_8590_REV)
   maltotriose [lysosome] => maltotriose [cytosol]

89. HMR_8753
   methanol [cytosol] => methanol [lysosome]

90. (reversible) (HMR_8753_REV)
   methanol [lysosome] => methanol [cytosol]

91. HMR_8887
   glucuronate [cytosol] + H+ [cytosol] => glucuronate [lysosome] + H+ [lysosome]
   Genes: SLC17A5

92. (reversible) (HMR_8887_REV)
   glucuronate [lysosome] + H+ [lysosome] => glucuronate [cytosol] + H+ [cytosol]
   Genes: SLC17A5

93. HMR_8908
   H+ [cytosol] + L-iduronic acid [cytosol] => H+ [lysosome] + L-iduronic acid [lysosome]
   Genes: SLC17A5

94. (reversible) (HMR_8908_REV)
   H+ [lysosome] + L-iduronic acid [lysosome] => H+ [cytosol] + L-iduronic acid [cytosol]
   Genes: SLC17A5

Genes: HDLBP, NPC1, SLC25A19, SLC36A1, SLC17A5, SLC29A3, ATP6V0A1, ATP6V1H, ATP6AP1, TCIRG1, ATP6V0B, ATP6V0D1, ATP6V0A2, ATP6V0C